AGORA2 Escherichia coli STEC C165 02: Others
Organism: Escherichia coli STEC C165 02
4 reactions and 4 genes.

reaction | equation | compartment | EC | gene rule | PMID
CRNCDH: Carnityl-CoA dehydratse | L-Carnitinyl-CoA ⇌ crotonobetainyl-CoA + Water | cytosol | 4.2.1.149 | BD21_RS02905 | -
DHBS: 2,3-dihydroxybenzoate adenylate synthase | 2,3-Dihydroxybenzoate + ATP + proton → (2,3-Dihydroxybenzoyl)adenylate + Diphosphate | cytosol | 2.7.7.58 | BD21_RS05615 | -
PRODTHLOX: NADPH protein-disulfide oxidoreductase | Nicotinamide adenine dinucleotide phosphate + Protein dithiol ⇌ proton + Nicotinamide adenine dinucleotide phosphate - reduced + Protein disulfide | cytosol | - | BD21_RS01340 | -
TRDOXOX: Peptide-methionine thioredoxin-disulfide S-oxidoreductase | Water + Peptide-L-methionine + Oxidized thioredoxin ⇌ Peptide-L-methionine (R)-S-oxide + Reduced thioredoxin | cytosol | - | BD21_RS12035 | -

Genes: BD21_RS02905, BD21_RS05615, BD21_RS01340, BD21_RS12035